Lactobacillus reuteri strain I49 (Tjmoutinho/Lactobacillus): Galactose metabolism
Organism: Limosilactobacillus reuteri
15 reactions and 11 genes.
The model file names no subsystems; reactions are grouped by the subsystem or pathway that their identifiers have in BiGG, VMH, KEGG or MetaCyc, so a group may be only a fragment of its pathway.

1. UDPglucose 4-epimerase, EC 5.1.3.2
   UDP-glucose ⇌ UDP-galactose  (cytosol)
   Genes: 1598_._349_._peg_._724

2. UDP-D-galactopyranose furanomutase, EC 5.4.99.9
   UDP-galactose ⇌ UDP-D-galacto-1,4-furanose  (cytosol)
   Genes: 1598_._349_._peg_._1673 or 1598_._349_._peg_._24

3. UTP:alpha-D-galactose-1-phosphate uridylyltransferase, EC 2.7.7.10
   UTP + D-Galactose 1-phosphate ⇌ PPi + UDP-galactose  (cytosol)
   Genes: 1598_._349_._peg_._1288

4. D-Galactose 6-phosphate ketol-isomerase, EC 5.3.1.26
   6-Phospho-D-galactose ⇌ D-Tagatose 6-phosphate  (cytosol)
   Genes: 1598_._349_._peg_._560

5. UTP:D-Tagatose 6-phosphate 1-phosphotransferase, EC 2.7.1.11
   UTP + D-Tagatose 6-phosphate ⇌ UDP + H+ + D-Tagatose 1,6-biphosphate  (cytosol)
   Genes: 1598_._349_._peg_._1557 or 1598_._349_._peg_._1758

6. CTP:D-Tagatose 6-phosphate 1-phosphotransferase, EC 2.7.1.11
   CTP + D-Tagatose 6-phosphate ⇌ H+ + CDP + D-Tagatose 1,6-biphosphate  (cytosol)
   Genes: 1598_._349_._peg_._1557 or 1598_._349_._peg_._1758

7. ATP:D-tagatose-6-phosphate 1-phosphotransferase, EC 2.7.1.11, 2.7.1.144, 2.7.1.56
   ATP + D-Tagatose 6-phosphate ⇌ ADP + H+ + D-Tagatose 1,6-biphosphate  (cytosol)
   Genes: (1598_._349_._peg_._1557 or 1598_._349_._peg_._1758) or 1598_._349_._peg_._1287

8. ITP:D-Tagatose 6-phosphate 1-phosphotransferase, EC 2.7.1.11
   ITP + D-Tagatose 6-phosphate ⇌ H+ + IDP + D-Tagatose 1,6-biphosphate  (cytosol)
   Genes: 1598_._349_._peg_._1557 or 1598_._349_._peg_._1758

9. a-galactosidase (stachyose), EC 3.2.1.22
   H2O + Stachyose → Galactose + Melitose  (cytosol)
   Genes: 1598_._349_._peg_._206

10. melibiose galactohydrolase, EC 3.2.1.22
   H2O + Melibiose ⇌ D-Glucose + Galactose  (cytosol)
   Genes: 1598_._349_._peg_._206

11. ATP:D-galactose 1-phosphotransferase, EC 2.7.1.6
   ATP + Galactose ⇌ ADP + H+ + D-Galactose 1-phosphate  (cytosol)
   Genes: 1598_._349_._peg_._1287

12. Raffinose galactohydrolase, EC 3.2.1.22
   H2O + Melitose → Sucrose + Galactose  (cytosol)
   Genes: 1598_._349_._peg_._206

13. sucrose glucohydrolase, EC 3.2.1.10, 3.2.1.20, 3.2.1.48
   H2O + Sucrose → D-Glucose + D-Fructose  (cytosol)
   Genes: 1598_._349_._peg_._983

14. 2-dehydro-3-deoxy-D-galactonate-6-phosphate D-glyceraldehyde-3-phosphate-lyase (pyruvate-forming), EC 4.1.2.21, 4.1.2.55
   2-Dehydro-3-deoxy-D-galactonate 6-phosphate ⇌ Pyruvate + Glyceraldehyde3-phosphate  (cytosol)
   Genes: 1598_._349_._peg_._1766

15. rxn03838, EC 3.2.1.22
   H2O + Manninotriose → Galactose + Melibiose  (cytosol)
   Genes: 1598_._349_._peg_._206